Cardiolipin Biosynthesis CL(20:5(5Z,8Z,11Z,14Z,17Z)/20:2(11Z,14Z)/22:5(7Z,10Z,13Z,16Z,19Z)/18:4(6Z,9Z,12Z,15Z)) (SMP0247331)

Organism: Homo sapiens
Category: Metabolite Pathway / Metabolic

Summary:
Cardiolipin (CL) is an important component of the inner mitochondrial membrane where it constitutes about 20% of the total lipid composition. It is essential for the optimal function of numerous enzymes that are involved in mitochondrial energy metabolism (Wikipedia). Cardiolipin biosynthesis occurs mainly in the mitochondria, but there also exists an alternative synthesis route for CDP-diacylglycerol that takes place in the endoplasmic reticulum. This second route may supplement this pathway. All membrane-localized enzymes are coloured dark green in the image. First, dihydroxyacetone phosphate (or glycerone phosphate) from glycolysis is used by the cytosolic enzyme glycerol-3-phosphate dehydrogenase [NAD(+)] to synthesize sn-glycerol 3-phosphate. Second, the mitochondrial outer membrane enzyme glycerol-3-phosphate acyltransferase esterifies an acyl-group to the sn-1 position of sn-glycerol 3-phosphate to form 1-acyl-sn-glycerol 3-phosphate (lysophosphatidic acid or LPA). Third, the enzyme 1-acyl-sn-glycerol-3-phosphate acyltransferase converts LPA into phosphatidic acid (PA or 1,2-diacyl-sn-glycerol 3-phosphate) by esterifying an acyl-group to the sn-2 position of the glycerol backbone. PA is then transferred to the inner mitochondrial membrane to continue cardiolipin synthesis. Fourth, magnesium-dependent phosphatidate cytidylyltransferase catalyzes the conversion of PA into CDP-diacylglycerol. Fifth, CDP-diacylglycerol--glycerol-3-phosphate 3-phosphatidyltransferase synthesizes phosphatidylglycerophosphate (PGP). Sixth, phosphatidylglycerophosphatase and protein-tyrosine phosphatase dephosphorylates PGP to form phosphatidylglycerol (PG). Last, cardiolipin synthase catalyzes the synthesis of cardiolipin by transferring a phosphatidyl group from a second CDP-diacylglycerol to PG. It requires a divalent metal cation cofactor.

Reactions among these elements:
1. Dihydroxyacetone phosphate + NADH => Glycerol 3-phosphate + NAD; catalyst: Glycerol-3-phosphate dehydrogenase [NAD(+)], cytoplasmic (GPD1)
2. Eicosapentaenoyl-CoA + Glycerol 3-phosphate => Coenzyme A + LysoPA(20:5(5Z,8Z,11Z,14Z,17Z)/0:0); catalyst: Glycerol-3-phosphate acyltransferase (GPAM)

Proteins:
Glycerol-3-phosphate dehydrogenase [NAD(+)], cytoplasmic (GPD1, P21695); 1-Acyl-sn-glycerol-3-phosphate acyltransferase epsilon (AGPAT5, Q9NUQ2); Phosphatidate cytidylyltransferase 2 (CDS2, O95674); CDP-diacylglycerol--glycerol-3-phosphate 3-phosphatidyltransferase, mitochondrial (PGS1, Q32NB8); Phosphatidylglycerophosphatase and protein-tyrosine phosphatase 1 (PTPMT1, Q8WUK0); Cardiolipin synthase (CRLS1, Q9UJA2); Glycerol-3-phosphate acyltransferase

Genes in the diagram:
GPAM

Metabolites:
Coenzyme A; Cytidine monophosphate; Cytidine triphosphate; Dihydroxyacetone phosphate; Eicosadienoyl-CoA; Eicosapentaenoyl-CoA; Glycerol 3-phosphate; Hydrogen Ion; LysoPA(20:5(5Z,8Z,11Z,14Z,17Z)/0:0); NAD; NADH; PA(20:5(5Z,8Z,11Z,14Z,17Z)/20:2(11Z,14Z)); PG(16:0/16:0); Phosphate; Pyrophosphate; Water

References:
PMID 16678169, PMID 21173190, PMID 22409430, PMID 18238778, PMID 24549054, PMID 7772607, PMID 14702039, PMID 17974005